Cardiolipin Biosynthesis CL(13:0/17:0/20:0/a-25:0) (SMP0269695)

Organism: Mus musculus
Category: Metabolite Pathway / Metabolic

Summary:
Cardiolipin (CL) is an important component of the inner mitochondrial membrane where it constitutes about 20% of the total lipid composition. It is essential for the optimal function of numerous enzymes that are involved in mitochondrial energy metabolism (Wikipedia). Cardiolipin biosynthesis occurs mainly in the mitochondria, but there also exists an alternative synthesis route for CDP-diacylglycerol that takes place in the endoplasmic reticulum. This second route may supplement this pathway. All membrane-localized enzymes are coloured dark green in the image. First, dihydroxyacetone phosphate (or glycerone phosphate) from glycolysis is used by the cytosolic enzyme glycerol-3-phosphate dehydrogenase [NAD(+)] to synthesize sn-glycerol 3-phosphate. Second, the mitochondrial outer membrane enzyme glycerol-3-phosphate acyltransferase esterifies an acyl-group to the sn-1 position of sn-glycerol 3-phosphate to form 1-acyl-sn-glycerol 3-phosphate (lysophosphatidic acid or LPA). Third, the enzyme 1-acyl-sn-glycerol-3-phosphate acyltransferase converts LPA into phosphatidic acid (PA or 1,2-diacyl-sn-glycerol 3-phosphate) by esterifying an acyl-group to the sn-2 position of the glycerol backbone. PA is then transferred to the inner mitochondrial membrane to continue cardiolipin synthesis. Fourth, magnesium-dependent phosphatidate cytidylyltransferase catalyzes the conversion of PA into CDP-diacylglycerol. Fifth, CDP-diacylglycerol--glycerol-3-phosphate 3-phosphatidyltransferase synthesizes phosphatidylglycerophosphate (PGP). Sixth, phosphatidylglycerophosphatase and protein-tyrosine phosphatase dephosphorylates PGP to form phosphatidylglycerol (PG). Last, cardiolipin synthase catalyzes the synthesis of cardiolipin by transferring a phosphatidyl group from a second CDP-diacylglycerol to PG. It requires a divalent metal cation cofactor.

References:
PMID 3027100, PMID 3755721, PMID 3015943, PMID 1721057, PMID 16682971, PMID 16141072